One subsystem of 1496.3068.PATRIC.KEGGprot.bhi (csbl/cdifficile_diet_interactions), a genome-scale metabolic model of an organism or community that the file does not name: 3 reactions and 14 genes.
The model file names no subsystems; reactions are grouped by the subsystem or pathway that their identifiers have in BiGG, VMH, KEGG or MetaCyc, so a group may be only a fragment of its pathway.
Identifiers like jpo:G7058_03720 are KEGG genes, often of other species, which seem to stand in for this genome's matching genes.

reaction | equation | compartment | EC | gene rule | PMID
rxn07486 | L-Ascorbate + Protein N-pros-phosphohistidine <-> L-Ascorbate 6-phosphate + Protein histidine | cytosol | 2.7.1.69 | jpo:G7058_03720 or dpm:FNV33_02195 or cdc:CD196_2392 or cdf:CD630_25550 or spsy:AZE41_09665 or cdf:CD630_36300 or bcir:C2I06_15950 or stb:SGPB_1907 or cdf:CD630_36290 or cck:Ccar_06570 or blh:BaLi_c05120 | -
D-Glucuronolactone:NAD+ oxidoreductase | Glucurone + 2 H2O + NAD <-> D-Glucarate + NADH + 3 H+ | cytosol | 1.2.1.3 | cdc:CD196_2070 | -
L-Galactose:Nad+ 1-Oxidoreductase | L-Galactose + NAD <-> L-Galactono-1,4-lactone + NADH + H+ | cytosol | 1.1.1.122, 1.1.1.316 | rxy:Rxyl_3006 or pbk:Back11_08380 | -

Subsystem: Ascorbate and aldarate metabolism